De Novo Triacylglycerol Biosynthesis TG(21:0/12:0/20:0) (SMP0026376, PW027251)

Organism: Homo sapiens
Category: Metabolic

Description:
A triglyceride (TG, triacylglycerol, TAG, or triacylglyceride) is an ester derived from glycerol and three fatty acids. Triglycerides are the main constituents of body fat in humans and other animals, as well as vegetable fat. They are also present in the blood to enable the bidirectional transference of adipose fat and blood glucose from the liver, and are a major component of human skin oils. (Wikipedia) De novo biosynthesis of triglycerides is also known as the phosphatidic acid pathway, and it is mainly associated with the liver and adipose tissue. All membrane-localized enzymes are coloured dark green in the image. First, dihydroxyacetone phosphate (or glycerone phosphate) from glycolysis is used by the cytosolic enzyme glycerol-3-phosphate dehydrogenase [NAD(+)] to synthesize sn-glycerol 3-phosphate. Second, the mitochondrial outer membrane enzyme glycerol-3-phosphate acyltransferase esterifies an acyl-group to the sn-1 position of sn-glycerol 3-phosphate to form 1-acyl-sn-glycerol 3-phosphate (lysophosphatidic acid or LPA). The next three steps are localized to the endoplasmic reticulum membrane. The enzyme 1-acyl-sn-glycerol-3-phosphate acyltransferase converts LPA into phosphatidic acid (1,2-diacyl-sn-glycerol 3-phosphate) by esterifying an acyl-group to the sn-2 position of the glycerol backbone. Next, magnesium-dependent phosphatidate phosphatase catalyzes the conversion of phosphatidic acid into diacylglycerol. Last, the enzyme diacylglycerol O-acyltransferase synthesizes triacylglycerol from diacylglycerol and a fatty acyl-CoA.

Proteins:
Glycerol-3-phosphate acyltransferase 1, mitochondrial (GPAM, Q9HCL2); Glycerol-3-phosphate dehydrogenase [NAD(+)], cytoplasmic (GPD1, P21695); 1-acyl-sn-glycerol-3-phosphate acyltransferase alpha (AGPAT1, Q99943); Diacylglycerol O-acyltransferase 1 (DGAT1, O75907); Phosphatidate phosphatase LPIN1 (LPIN1, Q14693)

Metabolites:
Coenzyme A; DG(21:0/12:0/0:0); Dihydroxyacetone phosphate; Eicosanoyl-CoA; Glycerol 3-phosphate; Heneicosanoyl-CoA; Hydrogen Ion; LPA(21:0/0:0); Lauroyl-CoA; NAD; NADH; PA(21:0/12:0); Phosphate; TG(21:0/12:0/20:0); Water

Reactions:
1. NADH + Dihydroxyacetone phosphate + Hydrogen Ion => NAD + Glycerol 3-phosphate; enzyme: Glycerol-3-phosphate dehydrogenase [NAD(+)], cytoplasmic (GPD1)
2. Heneicosanoyl-CoA + Glycerol 3-phosphate => Coenzyme A + LPA(21:0/0:0); enzyme: Glycerol-3-phosphate acyltransferase 1, mitochondrial (GPAM)
3. LPA(21:0/0:0) + Lauroyl-CoA => Coenzyme A + PA(21:0/12:0); enzyme: 1-acyl-sn-glycerol-3-phosphate acyltransferase alpha (AGPAT1)
4. Water + PA(21:0/12:0) => DG(21:0/12:0/0:0) + Phosphate; enzyme: Phosphatidate phosphatase LPIN1 (LPIN1)
5. Eicosanoyl-CoA + DG(21:0/12:0/0:0) => Coenzyme A + TG(21:0/12:0/20:0); enzyme: Diacylglycerol O-acyltransferase 1 (DGAT1)

Linked pathways:
Glycolysis via Dihydroxyacetone phosphate

References:
PMID 18238778, PMID 21873652, PMID 16214399, PMID 8944226, PMID 24549054, PMID 7772607, PMID 14702039, PMID 17974005